Starch and sucrose metabolism in Shigella flexneri 2a str. 301
Subsystem of Path2Models BMID000000140653, a genome-scale metabolic model of Shigella flexneri 2a str. 301. It holds 30 reactions and 39 genes.
The model assigns no subsystems; reactions are grouped by the KEGG pathway of their KEGG reaction, so a group may be only a fragment of its pathway. Arrows are two-way because the pipeline did not curate directions.

reaction | equation | compartment | EC | gene rule | PMID
MNXR35757_i: alpha-D-Glucose 6-phosphate ketol-isomerase | beta-D-fructofuranose 6-phosphate(2-) ⇌ alpha-D-glucose 6-phosphate(2-) | intracellular | 5.3.1.9 | pgi [SF4180] or MetaCyc_GD39_222202_MONOMER | -
MNXR34277_i: alpha-D-Glucose 1-phosphate 1,6-phosphomutase | alpha-D-glucose 6-phosphate(2-) ⇌ alpha-D-glucose 1-phosphate(2-) | intracellular | 5.4.2.10, 5.4.2.2, 5.4.2.5, 5.4.2.6, 5.4.2.8 | pgm [SF0605] or MetaCyc_GD39_218589_MONOMER | -
MNXR37123_i: UTP:alpha-D-glucose-1-phosphate uridylyltransferase | H(+) + diphosphate(3-) + UDP-D-glucose(2-) ⇌ H(+) + UTP (3-) + alpha-D-glucose 1-phosphate(2-) | intracellular | 2.7.7.9 | galU [SF1236] or galF [SF2105] or MetaCyc_GD39_219238_MONOMER or MetaCyc_GD39_220126_MONOMER | -
MNXR39729_i: UDP-glucose glucophosphohydrolase | H2O + UDP-D-glucose(2-) ⇌ 2 H(+) + UMP(2-) + alpha-D-glucose 1-phosphate(2-) | intracellular | 3.6.1.45, 3.6.1.8, 3.6.1.9 | mazG [SF2796] | -
MNXR33815_i: ATP:alpha-D-glucose-1-phosphate adenylyltransferase | H(+) + ATP + alpha-D-glucose 1-phosphate(2-) ⇌ diphosphate(3-) + ADP-D-glucose | intracellular | 2.7.7.27 | glgC [SF3453] or MetaCyc_GD39_221510_MONOMER | -
MNXR59368_i: ADP-glucose:1,4-alpha-D-glucan 4-alpha-D-glucosyltransferase | linear maltodextrin + ADP ⇌ ADP-D-glucose + linear maltodextrin | intracellular | 2.4.1.21 | glgA [SF3452] | -
MNXR59322_i: 1,4-alpha-D-Glucan:1,4-alpha-D-glucan 6-alpha-D-(1,4-alpha-D-glucano)-transferase | linear maltodextrin ⇌ starch | intracellular | 2.4.1.18 | glgB [SF3455] | -
MNXR14946_i: 1,4-alpha-D-Glucan glucanohydrolase | starch ⇌ starch + H2O | intracellular | 3.2.1.1 | amyA [SF1970] or malS [SF3615] | -
MNXR59323_i: 1,4-alpha-D-Glucan:orthophosphate alpha-D-glucosyltransferase | linear maltodextrin + alpha-D-glucose 1-phosphate(2-) ⇌ starch + phosphate | intracellular | 2.4.1.1 | malP [SF3440] or glgP [SF3451] | -
MNXR61295_i: R09995 | alpha,alpha-trehalose ⇌ starch | intracellular | - | glgX [SF3454] | -
MNXR59801_i: 1,4-alpha-D-Glucan:1,4-alpha-D-glucan 4-alpha-D-glycosyltransferase | maltose ⇌ D-glucopyranose + linear maltodextrin | intracellular | 2.4.1.25 | malQ [SF3439] or malZ [SF0340] or yihQ [SF3950] | -
MNXR5123_i: alpha,alpha-trehalose glucohydrolase | alpha,alpha-trehalose + H2O ⇌ 2 D-glucopyranose | intracellular | 3.2.1.28 | treA [SF1200] or treF [SF3550] | -
MNXR55962_i: alpha,alpha-Trehalose-6-phosphate phosphoglucohydrolase | H2O + alpha,alpha-trehalose 6-phosphate(2-) ⇌ D-glucopyranose + beta-D-glucose 6-phosphate(2-) | intracellular | 3.2.1.122, 3.2.1.93 | treC [SF4251] | -
MNXR6562_i: beta-D-Glucose 1-phosphate 1,6-phosphomutase | beta-D-glucose 1-phosphate(2-) ⇌ beta-D-glucose 6-phosphate(2-) | intracellular | 5.4.2.6 | ycjU [SF1323] or MetaCyc_GD39_219325_MONOMER | -
MNXR35545_i: D-Glucose-1-phosphate:D-glucose-1-phosphate 6-phosphotransferase | alpha-D-glucose 1,6-bisphosphate(4-) + alpha-D-glucose ⇌ 2 alpha-D-glucose 1-phosphate(2-) | intracellular | 2.7.1.41 | agp [SF1006] | -
MNXR14890_i: ATP:alpha-D-glucose 6-phosphotransferase | H(+) + alpha-D-glucose 6-phosphate(2-) + ADP ⇌ ATP + alpha-D-glucose | intracellular | 2.7.1.1, 2.7.1.2 | glk [SF2454] | -
MNXR11052_i: sucrose alpha-glucohydrolase | sucrose + H2O ⇌ beta-D-fructofuranose + alpha-D-glucose | intracellular | 3.2.1.20, 3.2.1.21, 3.2.1.22, 3.2.1.26, 3.2.1.48 | malZ [SF0340] or yihQ [SF3950] or SF2430 | -
MNXR59493_i: D-Glucoside glucohydrolase | H2O + D-glucoside ⇌ a primary alcohol + alpha-D-glucose | intracellular | 3.2.1.21 | bglX [SF2217] | -
MNXR59258_i: beta-D-glucuronoside glucuronosohydrolase | acceptor beta-D-glucuronoside + H2O ⇌ D-glucopyranuronate + a primary alcohol | intracellular | 3.2.1.31 | uidA [SF1640] | -
MNXR14508_i: maltose glucohydrolase | maltose + H2O ⇌ 2 alpha-D-glucose | intracellular | 3.2.1.20 | malZ [SF0340] or yihQ [SF3950] or malQ [SF3439] | -
MNXR14892_i: alpha-D-Glucose 6-phosphate phosphohydrolase | H2O + alpha-D-glucose 6-phosphate(2-) ⇌ phosphate + alpha-D-glucose | intracellular | 3.1.3.9 | glk [SF2454] | -
MNXR35952_i: ATP:D-fructose 6-phosphotransferase | H(+) + ADP + beta-D-fructofuranose 6-phosphate(2-) ⇌ beta-D-fructofuranose + ATP | intracellular | 2.7.1.1, 2.7.1.4 | yajF [SF0330] or MetaCyc_GD39_218310_MONOMER | -
MNXR57585_i: Sucrose 6-phosphate fructohydrolase | H2O + Sucrose 6-phosphate ⇌ beta-D-fructofuranose + alpha-D-glucose 6-phosphate(2-) | intracellular | 3.2.1.26, 3.2.1.- | SF2430 | -
MNXR59394_i: UDPglucose:D-glucose-6-phosphate 1-alpha-D-glucosyltransferase | H(+) + UDP + alpha,alpha-trehalose 6-phosphate(2-) ⇌ alpha-D-glucose 6-phosphate(2-) + UDP-D-glucose(2-) | intracellular | 2.4.1.15 | - | -
MNXR35715_i: Pectin pectylhydrolase | H2O + a pectin ⇌ methanol + Pectate | intracellular | 3.1.1.11 | ybhC [SF0893] | -
MNXR14507_i: cellobiose glucohydrolase | H2O + cellobiose ⇌ 2 beta-D-glucose | intracellular | 3.2.1.21 | bglX [SF2217] | -
MNXR35780_i: 1,4-beta-D-Glucan glucohydrolase | H2O + Cellulose ⇌ beta-D-glucose + Cellulose | intracellular | 3.2.1.21 | bglX [SF2217] | -
MNXR5121_i: Trehalose-6-phosphate phosphohydrolase | H2O + alpha,alpha-trehalose 6-phosphate(2-) ⇌ alpha,alpha-trehalose + phosphate | intracellular | 3.1.3.12 | otsB [SF1944] or MetaCyc_GD39_219953_MONOMER | -
MNXR15148_i: R02780 | 2 H(+) + alpha,alpha-trehalose 6-phosphate(2-) + Protein histidine ⇌ alpha,alpha-trehalose + Protein N(pi)-phospho-L-histidine | intracellular | 2.7.1.69 | crr [SF2472] or treB [SF4250] | -
MNXR15560_i: Protein-N(pai)-phosphohistidine:sugar N(pai)-phosphotransferase | 2 H(+) + maltose 6'-phosphate(2-) + Protein histidine ⇌ maltose + Protein N(pi)-phospho-L-histidine | intracellular | 2.7.1.69 | malX [SF1645] or crr [SF2472] | -